One subsystem of 411485.10 (emmamglass/ProbioticsAndWomensHealth), a genome-scale metabolic model of Faecalibacterium prausnitzii M21/2: 7 reactions and 8 genes.
The model file names no subsystems; reactions are grouped by the subsystem or pathway that their identifiers have in BiGG, VMH, KEGG or MetaCyc, so a group may be only a fragment of its pathway.
Gene identifiers with a prefix, such as fpa:FPR_12470, appear to be sequence matches in KEGG and can belong to other species.

1. 2-Oxobutanoate formate lyase, EC 2.3.1.-, 2.3.1.54
   2-Oxobutyrate + CoA ⇌ Propionyl-CoA + Formate  (cytosol)
   Genes: fpa:FPR_12470

2. PTAALT-RXN, EC 2.3.1.-, 2.3.1.222, 2.3.1.8
   Phosphate + Propionyl-CoA ⇌ Propionyl phosphate + CoA  (cytosol)
   Genes: fpra:CG447_14580

3. ATP:propanoate phosphotransferase, EC 2.7.2.1, 2.7.2.15
   Propionate + ATP ⇌ ADP + Propionyl phosphate  (cytosol)
   Genes: fpa:FPR_13740

4. 2-oxobutanoate:ferredoxin 2-oxidoreductase (CoA-propanoylating), EC 1.2.7.1, 1.2.7.2
   CoA + 2-Oxobutyrate + 2 Oxidizedferredoxin ⇌ CO2 + H+ + Propionyl-CoA + 2 Reducedferredoxin  (cytosol)
   Genes: ddt:AAY81_05200

5. Glycerone-Phosphate Phosphate-Lyase (Methylglyoxal-Forming), EC 4.2.3.3
   Glycerone-phosphate → 2-Oxopropanal + Phosphate  (cytosol)
   Genes: fpa:FPR_29470 or fpa:FPR_21570

6. Malonyl-Coa:Pyruvate Carboxytransferase, EC 2.1.3.1
   Pyruvate + Malonyl-CoA ⇌ Acetyl-CoA + Oxaloacetate  (cytosol)
   Genes: aaci:ASQ49_00820

7. Propane-1,2-diol:NAD+ oxidoreductase, EC 1.1.1.77
   1,2-Propanediol + NAD ⇌ L-Lactaldehyde + NADH + H+  (cytosol)
   Genes: fpa:FPR_25610

Subsystem: Propanoate metabolism